One subsystem of SRR22360839_bin.3 (ParkinsonLab/Chicken_microbiome), a genome-scale metabolic model of an organism or community that the file does not name: 32 reactions and 4 genes.

reaction | equation | compartment | EC | gene rule | PMID
Butyryl-[acyl-carrier protein]:malonyl-CoA C-acyltransferase(decarboxylating, oxoacyl- and enoyl-reducing) | H+ + NADH + But-2-enoyl-[acyl-carrier protein] → NAD + Butyryl-ACP | cytosol | 1.3.1.9 | k141_114782_1231_2172 | -
butyryl-[acyl-carrier protein]:malonyl-[acyl-carrier-protein] C-acyltransferase (decarboxylating) | H+ + Butyryl-ACP + Malonyl-acyl-carrierprotein- → CO2 + ACP + 3-Oxohexanoyl-[acp] | cytosol | 2.3.1.179, 2.3.1.41 | k141_114782_237_1208 or k141_35842_1946_978 or k141_52095_2_1033 | -
Tetradecanoyl-[acyl-carrier protein]:malonyl-CoA C-acyltransferase(decarboxylating, oxoacyl- and enoyl-reducing) | H+ + NADH + (2E)-Tetradecenoyl-[acp] → NAD + Myristoyl-ACP | cytosol | 1.3.1.9 | k141_114782_1231_2172 | -
Tetradecanoyl-[acyl-carrier protein]:malonyl-[acyl-carrier-protein] C-acyltransferase (decarboxylating) | H+ + Myristoyl-ACP + Malonyl-acyl-carrierprotein- → CO2 + ACP + 3-oxohexadecanoyl-acp | cytosol | 2.3.1.179, 2.3.1.41 | k141_114782_237_1208 or k141_35842_1946_978 or k141_52095_2_1033 | -
Dodecanoyl-[acyl-carrier protein]:malonyl-CoA C-acyltransferase(decarboxylating, oxoacyl- and enoyl-reducing) | H+ + NADH + (2E)-Dodecenoyl-[acp] → NAD + Dodecanoyl-ACP | cytosol | 1.3.1.9 | k141_114782_1231_2172 | -
dodecanoyl-[acyl-carrier-protein]:malonyl-[acyl-carrier-protein] C-acyltransferase (decarboxylating) | H+ + Dodecanoyl-ACP + Malonyl-acyl-carrierprotein- → CO2 + ACP + 3-oxotetradecanoyl-acp | cytosol | 2.3.1.179, 2.3.1.41 | k141_114782_237_1208 or k141_35842_1946_978 or k141_52095_2_1033 | -
Octanoyl-[acyl-carrier protein]:malonyl-CoA C-acyltransferase(decarboxylating, oxoacyl- and enoyl-reducing) | H+ + NADH + (2E)-Octenoyl-[acp] → NAD + Octanoyl-ACP | cytosol | 1.3.1.9 | k141_114782_1231_2172 | -
Octanoyl-[acyl-carrier protein]:malonyl-[acyl-carrier-protein] C-acyltransferase (decarboxylating) | H+ + Octanoyl-ACP + Malonyl-acyl-carrierprotein- → CO2 + 3-oxodecanoyl-acp + ACP | cytosol | 2.3.1.179, 2.3.1.41 | k141_114782_237_1208 or k141_35842_1946_978 or k141_52095_2_1033 | -
Hexanoyl-[acyl-carrier protein]:malonyl-CoA C-acyltransferase(decarboxylating, oxoacyl- and enoyl-reducing) | H+ + NADH + (2E)-Hexenoyl-[acp] → NAD + Hexanoyl-ACP | cytosol | 1.3.1.9 | k141_114782_1231_2172 | -
hexanoyl-[acyl-carrier protein]:malonyl-[acyl-carrier-protein] C-acyltransferase (decarboxylating) | H+ + Hexanoyl-ACP + Malonyl-acyl-carrierprotein- → CO2 + ACP + 3-oxooctanoyl-acp | cytosol | 2.3.1.179, 2.3.1.41 | k141_114782_237_1208 or k141_35842_1946_978 or k141_52095_2_1033 | -
Decanoyl-[acyl-carrier protein]:malonyl-CoA C-acyltransferase(decarboxylating, oxoacyl- and enoyl-reducing) | H+ + NADH + (2E)-Decenoyl-[acp] → NAD + Decanoyl-ACP | cytosol | 1.3.1.9 | k141_114782_1231_2172 | -
Decanoyl-[acyl-carrier protein]:malonyl-[acyl-carrier-protein] C-acyltransferase (decarboxylating) | H+ + Decanoyl-ACP + Malonyl-acyl-carrierprotein- → CO2 + ACP + 3-oxododecanoyl-acp | cytosol | 2.3.1.179, 2.3.1.41 | k141_114782_237_1208 or k141_35842_1946_978 or k141_52095_2_1033 | -
Hexadecanoyl-[acyl-carrier protein]:malonyl-CoA C-acyltransferase(decarboxylating, oxoacyl- and enoyl-reducing) | H+ + NADH + (2E)-Hexadecenoyl-[acp] → NAD + hexadecanoyl-acp | cytosol | 1.3.1.9 | k141_114782_1231_2172 | -
acyl-[acyl-carrier-protein]:NAD+ oxidoreductase | H+ + NADH + trans-2,3-Dehydroacyl-[acyl-carrier protein] → NAD + Acyl-[acyl-carrier protein] | cytosol | 1.3.1.9 | k141_114782_1231_2172 | -
rxn07579 | H+ + NADH + (2E)-Octadecenoyl-[acp] → NAD + Stearoyl-[acyl-carrier protein] | cytosol | 1.3.1.9 | k141_114782_1231_2172 | -
3-oxoacyl-[acyl-carrier-protein] synthase (n-C12:1) | H+ + Malonyl-acyl-carrierprotein- + cis-dec-3-enoyl-[acyl-carrier protein] → CO2 + ACP + 3-oxo-cis-dodec-5-enoyl-[acyl-carrier protein] | cytosol | 2.3.1.179, 2.3.1.41 | k141_35842_1946_978 or k141_52095_2_1033 | -
enoyl-[acyl-carrier-protein] reductase (NADH) (n-C12:1) | H+ + NADH + trans-3-cis-5-dodecenoyl-[acyl-carrier protein] ⇌ NAD + cis-dodec-5-enoyl-[acyl-carrier protein] | cytosol | 1.3.1.9 | k141_114782_1231_2172 | -
3-oxoacyl-[acyl-carrier-protein] synthase (n-C14:1) | H+ + Malonyl-acyl-carrierprotein- + cis-dodec-5-enoyl-[acyl-carrier protein] → CO2 + ACP + 3-oxo-cis-myristol-7-eoyl-[acyl-carrier protein] | cytosol | 2.3.1.179, 2.3.1.41 | k141_35842_1946_978 or k141_52095_2_1033 | -
enoyl-[acyl-carrier-protein] reductase (NADH) (n-C14:1) | H+ + NADH + trans-3-cis-7-myristoleoyl-[acyl-carrier protein] ⇌ NAD + Tetradecenoyl-ACP | cytosol | 1.3.1.9 | k141_114782_1231_2172 | -
3-oxoacyl-[acyl-carrier-protein] synthase (n-C16:1) | H+ + Malonyl-acyl-carrierprotein- + Tetradecenoyl-ACP → CO2 + ACP + 3-oxo-cis-palm-9-eoyl-[acyl-carrier protein] | cytosol | 2.3.1.179, 2.3.1.41 | k141_35842_1946_978 or k141_52095_2_1033 | -
trans hexadecenoyl-[acp] reductase | H+ + NADH + (2E)-Hexadecenoyl-[acp] → NAD + Palmitoyl-ACP | cytosol | 1.3.1.9 | k141_114782_1231_2172 | -
3-oxoacyl-[acyl-carrier-protein] synthase (n-C18:0) | H+ + Malonyl-acyl-carrierprotein- + Palmitoyl-ACP → CO2 + ACP + 3-Oxooctadecanoyl-[acyl-carrier protein] | cytosol | 2.3.1.179, 2.3.1.41 | k141_35842_1946_978 or k141_52095_2_1033 | -
enoyl-[acyl-carrier-protein] reductase (NADH) (n-C16:1) | H+ + NADH + trans-3-cis-9-palmitoleoyl-[acyl-carrier protein] ⇌ NAD + Hexadecenoyl-ACP | cytosol | 1.3.1.9 | k141_114782_1231_2172 | -
3-oxoacyl-[acyl-carrier-protein] synthase (n-C18:1) | H+ + Malonyl-acyl-carrierprotein- + Hexadecenoyl-ACP → CO2 + ACP + 3-oxo-cis-vacc-11-enoyl-[acyl-carrier protein] | cytosol | 2.3.1.179, 2.3.1.41 | k141_35842_1946_978 or k141_52095_2_1033 | -
enoyl-[acyl-carrier-protein] reductase (NADH) (n-C18:1) | H+ + NADH + trans-3-cis-11-vacceoyl-[acyl-carrier protein] ⇌ NAD + Octadecenoyl-ACP | cytosol | 1.3.1.9 | k141_114782_1231_2172 | -
b-ketoacyl synthetase (Iso-C14:0) | 12 H+ + 8 NADPH + 4 Malonyl-acyl-carrierprotein- + Iso-C6:0 ACP → 4 H2O + 4 CO2 + 8 NADP + 4 ACP + Iso-C14:0 ACP | cytosol | 2.3.1.179, 2.3.1.41 | k141_35842_1946_978 or k141_52095_2_1033 | -
b-ketoacyl synthetase (Iso-C15:0) | 12 H+ + 8 NADPH + 4 Malonyl-acyl-carrierprotein- + Iso-C7:0 ACP → 4 H2O + 4 CO2 + 8 NADP + 4 ACP + iso-C15:0 ACP | cytosol | 2.3.1.179, 2.3.1.41 | k141_35842_1946_978 or k141_52095_2_1033 | -
b-ketoacyl synthetase (C15:0) | 15 H+ + 10 NADPH + 5 Malonyl-acyl-carrierprotein- + Fatty Acid (n-C5:0 ACP) → 5 H2O + 5 CO2 + 10 NADP + 5 ACP + pentadecanoyl-ACP (n-C15:0ACP) | cytosol | 2.3.1.179, 2.3.1.41 | k141_35842_1946_978 or k141_52095_2_1033 | -
b-ketoacyl synthetase (Iso-C16:0) | 15 H+ + 10 NADPH + 5 Malonyl-acyl-carrierprotein- + Iso-C6:0 ACP → 5 H2O + 5 CO2 + 10 NADP + 5 ACP + Iso-C16:0 ACP | cytosol | 2.3.1.179, 2.3.1.41 | k141_35842_1946_978 or k141_52095_2_1033 | -
b-ketoacyl synthetase (C17:0) | 18 H+ + 12 NADPH + 6 Malonyl-acyl-carrierprotein- + Fatty Acid (n-C5:0 ACP) → 6 H2O + 6 CO2 + 12 NADP + 6 ACP + heptadecanoyl-ACP (n-C17:0ACP) | cytosol | 2.3.1.179, 2.3.1.41 | k141_35842_1946_978 or k141_52095_2_1033 | -
MALONYL-ACPDECARBOX-RXN | H+ + Malonyl-acyl-carrierprotein- → CO2 + Acetyl-ACP | cytosol | 2.3.1.179, 2.3.1.41 | k141_35842_1946_978 or k141_52095_2_1033 | -
Acyl-[acyl-carrier-protein]:malonyl-[acyl-carrier-protein] C-acyltransferase (decarboxylating) | H+ + Malonyl-acyl-carrierprotein- + Acetyl-ACP → CO2 + ACP + Acetoacetyl-ACP | cytosol | 2.3.1.179, 2.3.1.41 | k141_114782_237_1208 or k141_35842_1946_978 or k141_52095_2_1033 | -

Subsystem: fatty acid elongation -- saturated